AGORA2 Salmonella enterica subsp enterica serovar Typhimurium str STm1: Glycerophospholipid metabolism (part 2 of 2)
Organism: Salmonella enterica subsp enterica serovar Typhimurium str STm1
203 reactions and 69 genes.

104. isotetradecanoyl-glycerol-3-phosphate O-acyltransferase (G3PATI14), EC 2.3.1.15
   Glycerol 3-phosphate + H+ + fa1coa,Iso-C14:0 CoA Isotetradecanoyl-CoA → 1-isotetradecanoyl-sn-glycerol 3-phosphate (12-methyl-tridecanoyl, iso-C14) + CoA  (cytosol)
   Genes: (WP_001272784.1 or B571_RS33860) or (B571_RS37155 and B571_RS32420)

105. isotetradecanoyl-1-acylglycerol-3-phosphate O-acyltransferase (ACOAAGPATI14), EC 2.3.1.51
   1-isotetradecanoyl-sn-glycerol 3-phosphate (12-methyl-tridecanoyl, iso-C14) + fa1coa,Iso-C14:0 CoA Isotetradecanoyl-CoA → CoA + H+ + 1,2-diisotetradecanoyl-sn-glycerol 3-phosphate (12-methyl-tridecanoyl, iso-C14)  (cytosol)
   Genes: WP_000965730.1 or B571_RS37325

106. isotetradecanoyl-phosphatidate cytidylyltransferase (DASYNI14), EC 2.7.7.41
   CTP + H+ + 1,2-diisotetradecanoyl-sn-glycerol 3-phosphate (12-methyl-tridecanoyl, iso-C14) → CDP-1,2-diisotetradecanoylglycerol (12-methyl-tridecanoyl, iso-C14) + Diphosphate  (cytosol)
   Genes: WP_000922422.1 or B571_RS43535

107. isotetradecanoyl-CDPdiacylglycerolsn-glycerol-3-phosphate 3-phosphatidyltransferase (PGSAI14), EC 2.7.8.5
   CDP-1,2-diisotetradecanoylglycerol (12-methyl-tridecanoyl, iso-C14) + Glycerol 3-phosphate → CMP + H+ + Phosphatidylglycerophosphate (12-methyltridecanoyl, iso-C14)  (cytosol)
   Genes: WP_001160192.1 or B571_RS34500

108. isotetradecanoyl-Phosphatidylglycerophosphate phosphohydrolase (PGPPI14), EC 3.1.3.27
   H2O + Phosphatidylglycerophosphate (12-methyltridecanoyl, iso-C14) → Phosphatidylglycerol (12-methyltridecanoyl, iso-C14) + phosphate  (cytosol)
   Genes: (WP_000154063.1 or B571_RS36255) or (WP_000948651.1 or B571_RS45360)

109. isotetradecanoyl-CDPdiacylglycerol-serine O-phosphatidyltransferase (PSSAI14), EC 2.7.8.8
   CDP-1,2-diisotetradecanoylglycerol (12-methyl-tridecanoyl, iso-C14) + L-serine → CMP + H+ + Phosphatidylserine (12-methyl-tridecanoyl, iso-C14)  (cytosol)
   Genes: B571_RS43375

110. isotetradecanoyl-phosphatidylserine decarboxylase (PSDI14), EC 4.1.1.65
   H+ + Phosphatidylserine (12-methyl-tridecanoyl, iso-C14) → CO2 + Phosphatidylethanolamine (12-methyl-tridecanoyl, iso-C14)  (cytosol)
   Genes: B571_RS49295

111. isopentadecanoyl-glycerol-3-phosphate O-acyltransferase (G3PATI15), EC 2.3.1.15
   Glycerol 3-phosphate + H+ + fa3coa,Iso-C15:0 CoA Isopentadecanoyl-CoA → 1-isopentadecanoyl-sn-glycerol 3-phosphate (13-methyl-tetradecanoyl, iso-C15) + CoA  (cytosol)
   Genes: (WP_001272784.1 or B571_RS33860) or (B571_RS37155 and B571_RS32420)

112. isopentadecanoyl-1-acylglycerol-3-phosphate O-acyltransferase (ACOAAGPATI15), EC 2.3.1.51
   1-isopentadecanoyl-sn-glycerol 3-phosphate (13-methyl-tetradecanoyl, iso-C15) + fa3coa,Iso-C15:0 CoA Isopentadecanoyl-CoA → CoA + H+ + 1,2-diisopentadecanoyl-sn-glycerol 3-phosphate (13-methyl-tetradecanoyl, iso-C15)  (cytosol)
   Genes: B571_RS37325 or WP_000965730.1

113. isopentadecanoyl-phosphatidate cytidylyltransferase (DASYNI15), EC 2.7.7.41
   CTP + H+ + 1,2-diisopentadecanoyl-sn-glycerol 3-phosphate (13-methyl-tetradecanoyl, iso-C15) → CDP-1,2-diisopentadecanoylglycerol (13-methyl-tetradecanoyl, iso-C15) + Diphosphate  (cytosol)
   Genes: WP_000922422.1 or B571_RS43535

114. isopentadecanoyl-CDPdiacylglycerolsn-glycerol-3-phosphate 3-phosphatidyltransferase (PGSAI15), EC 2.7.8.5
   CDP-1,2-diisopentadecanoylglycerol (13-methyl-tetradecanoyl, iso-C15) + Glycerol 3-phosphate → CMP + H+ + Phosphatidylglycerophosphate (13-methyltetradecanoyl, iso-C15)  (cytosol)
   Genes: WP_001160192.1 or B571_RS34500

115. isopentadecanoyl-Phosphatidylglycerophosphate phosphohydrolase (PGPPI15), EC 3.1.3.27
   H2O + Phosphatidylglycerophosphate (13-methyltetradecanoyl, iso-C15) → Phosphatidylglycerol (13-methyltetradecanoyl, iso-C15) + phosphate  (cytosol)
   Genes: (WP_000154063.1 or B571_RS36255) or (WP_000948651.1 or B571_RS45360)

116. isopentadecanoyl-CDPdiacylglycerol-serine O-phosphatidyltransferase (PSSAI15), EC 2.7.8.8
   CDP-1,2-diisopentadecanoylglycerol (13-methyl-tetradecanoyl, iso-C15) + L-serine → CMP + H+ + Phosphatidylserine (13-methyl-tetradecanoyl, iso-C15)  (cytosol)
   Genes: B571_RS43375

117. isopentadecanoyl-phosphatidylserine decarboxylase (PSDI15), EC 4.1.1.65
   H+ + Phosphatidylserine (13-methyl-tetradecanoyl, iso-C15) → CO2 + Phosphatidylethanolamine (13-methyl-tetradecanoyl, iso-C15)  (cytosol)
   Genes: B571_RS49295

118. isohexadecanoyl-glycerol-3-phosphate O-acyltransferase (G3PATI16), EC 2.3.1.15
   Glycerol 3-phosphate + H+ + fa6coa,Iso-C16:0 CoA Isohexadecanoyl-CoA → 1-isohexadecanoyl-sn-glycerol 3-phosphate (14-methyl-pentadecanoyl, iso-C16) + CoA  (cytosol)
   Genes: (WP_001272784.1 or B571_RS33860) or (B571_RS32420 and B571_RS37155)

119. isohexadecanoyl-1-acylglycerol-3-phosphate O-acyltransferase (ACOAAGPATI16), EC 2.3.1.51
   1-isohexadecanoyl-sn-glycerol 3-phosphate (14-methyl-pentadecanoyl, iso-C16) + fa6coa,Iso-C16:0 CoA Isohexadecanoyl-CoA → CoA + H+ + 1,2-diisohexadecanoyl-sn-glycerol 3-phosphate (14-methyl-pentadecanoyl, iso-C16)  (cytosol)
   Genes: B571_RS37325 or WP_000965730.1

120. isohexadecanoyl-phosphatidate cytidylyltransferase (DASYNI16), EC 2.7.7.41
   CTP + H+ + 1,2-diisohexadecanoyl-sn-glycerol 3-phosphate (14-methyl-pentadecanoyl, iso-C16) → CDP-1,2-diisohexadecanoylglycerol (14-methyl-pentadecanoyl, iso-C16) + Diphosphate  (cytosol)
   Genes: B571_RS43535 or WP_000922422.1

121. isohexadecanoyl-CDPdiacylglycerolsn-glycerol-3-phosphate 3-phosphatidyltransferase (PGSAI16), EC 2.7.8.5
   CDP-1,2-diisohexadecanoylglycerol (14-methyl-pentadecanoyl, iso-C16) + Glycerol 3-phosphate → CMP + H+ + Phosphatidylglycerophosphate (14-methylpentadecanoyl, iso-C16)  (cytosol)
   Genes: WP_001160192.1 or B571_RS34500

122. isohexadecanoyl-Phosphatidylglycerophosphate phosphohydrolase (PGPPI16), EC 3.1.3.27
   H2O + Phosphatidylglycerophosphate (14-methylpentadecanoyl, iso-C16) → Phosphatidylglycerol (14-methylpentadecanoyl, iso-C16) + phosphate  (cytosol)
   Genes: (WP_000154063.1 or B571_RS36255) or (WP_000948651.1 or B571_RS45360)

123. isohexadecanoyl-CDPdiacylglycerol-serine O-phosphatidyltransferase (PSSAI16), EC 2.7.8.8
   CDP-1,2-diisohexadecanoylglycerol (14-methyl-pentadecanoyl, iso-C16) + L-serine → CMP + H+ + Phosphatidylserine (14-methyl-pentadecanoyl, iso-C16)  (cytosol)
   Genes: B571_RS43375

124. isohexadecanoyl-phosphatidylserine decarboxylase (PSDI16), EC 4.1.1.65
   H+ + Phosphatidylserine (14-methyl-pentadecanoyl, iso-C16) → CO2 + Phosphatidylethanolamine (14-methyl-pentadecanoyl, iso-C16)  (cytosol)
   Genes: B571_RS49295

125. isoheptadecanoyl-glycerol-3-phosphate O-acyltransferase (G3PATI17), EC 2.3.1.15
   Glycerol 3-phosphate + fa11coa, Iso-C17:0 CoA Isoheptadecanoyl-CoA → 1-isoheptadecanoyl-sn-glycerol 3-phosphate (15-methyl-hexadecanoyl, iso-C17) + CoA  (cytosol)
   Genes: (WP_001272784.1 or B571_RS33860) or (B571_RS37155 and B571_RS32420)

126. isoheptadecanoyl-1-acylglycerol-3-phosphate O-acyltransferase (ACOAAGPATI17), EC 2.3.1.51
   1-isoheptadecanoyl-sn-glycerol 3-phosphate (15-methyl-hexadecanoyl, iso-C17) + fa11coa, Iso-C17:0 CoA Isoheptadecanoyl-CoA → CoA + 1,2-diisoheptadecanoyl-sn-glycerol 3-phosphate (15-methyl-hexadecanoyl, iso-C17)  (cytosol)
   Genes: WP_000965730.1 or B571_RS37325

127. isoheptadecanoyl-phosphatidate cytidylyltransferase (DASYNI17), EC 2.7.7.41
   CTP + H+ + 1,2-diisoheptadecanoyl-sn-glycerol 3-phosphate (15-methyl-hexadecanoyl, iso-C17) → CDP-1,2-diisoheptadecanoylglycerol (15-methyl-hexadecanoyl, iso-C17) + Diphosphate  (cytosol)
   Genes: B571_RS43535 or WP_000922422.1

128. isoheptadecanoyl-CDPdiacylglycerolsn-glycerol-3-phosphate 3-phosphatidyltransferase (PGSAI17), EC 2.7.8.5
   CDP-1,2-diisoheptadecanoylglycerol (15-methyl-hexadecanoyl, iso-C17) + Glycerol 3-phosphate → CMP + H+ + Phosphatidylglycerophosphate (15-methyl-hexadecanoyl, iso-C17)  (cytosol)
   Genes: WP_001160192.1 or B571_RS34500

129. isoheptadecanoyl-Phosphatidylglycerophosphate phosphohydrolase (PGPPI17), EC 3.1.3.27
   H2O + Phosphatidylglycerophosphate (15-methyl-hexadecanoyl, iso-C17) → Phosphatidylglycerol (15-methyl-hexadecanoyl, iso-C17) + phosphate  (cytosol)
   Genes: (WP_000154063.1 or B571_RS36255) or (B571_RS45360 or WP_000948651.1)

130. isoheptadecanoyl-CDPdiacylglycerol-serine O-phosphatidyltransferase (PSSAI17), EC 2.7.8.8
   CDP-1,2-diisoheptadecanoylglycerol (15-methyl-hexadecanoyl, iso-C17) + L-serine → CMP + H+ + Phosphatidylserine (15-methyl-hexadecanoyl, iso-C17)  (cytosol)
   Genes: B571_RS43375

131. isoheptadecanoyl-phosphatidylserine decarboxylase (PSDI17), EC 4.1.1.65
   H+ + Phosphatidylserine (15-methyl-hexadecanoyl, iso-C17) → CO2 + Phosphatidylethanolamine (15-methyl-hexadecanoyl, iso-C17)  (cytosol)
   Genes: B571_RS49295

132. Glycerol-3-Phosphate Dehydrogenase (NAD) (G3PD1), EC 1.1.1.94
   Glycerol 3-phosphate + NAD+ ⇌ Dihydroxyacetone phosphate + H+ + NADH  (cytosol)
   Genes: B571_RS29680 or B571_RS29680

133. Alkaline Phosphatase (ALKP), EC 3.1.3.1
   Dihydroxyacetone phosphate + H2O → glycerone + phosphate  (cytosol)
   Genes: WP_000174970.1 or (WP_000985572.1 or WP_010988986.1 or WP_000217910.1)

134. Acyl-CoA:glycerone-phosphate O-acyltransferase (GPOAT)
   Acyl coenzyme A + Dihydroxyacetone phosphate ⇌ 1-acylglycerone 3-phosphate(2-) + CoA + H+  (cytosol)
   Genes: B571_RS33600 or WP_001122767.1

135. glycerol-3-phosphate dehydrogenase (NADP) (G3PD2), EC 1.1.1.94
   Glycerol 3-phosphate + NADP+ → Dihydroxyacetone phosphate + H+ + NADPH  (cytosol)
   Genes: B571_RS29680 or B571_RS29680

136. glycerol-3-phosphate dehydrogenase (ubiquinone-8) (G3PD5), EC 1.1.99.5
   Glycerol 3-phosphate + Ubiquinone-8 → Dihydroxyacetone phosphate + Ubiquinol-8  (cytosol)
   Genes: WP_000448179.1

137. glycerol-3-phosphate dehydrogenase (menaquinone-8) (G3PD6), EC 1.1.99.5
   Glycerol 3-phosphate + Menaquinone 8 → Dihydroxyacetone phosphate + Menaquinol 8  (cytosol)
   Genes: B571_RS28850 or (B571_RS30400 and (WP_000667146.1 or B571_RS30405))

138. glycerol-3-phosphate dehydrogenase (demethylmenaquinone-8) (G3PD7), EC 1.1.99.5
   2-Demethylmenaquinone 8 + Glycerol 3-phosphate → 2-Demethylmenaquinol 8 + Dihydroxyacetone phosphate  (cytosol)
   Genes: B571_RS28850 or ((B571_RS30405 or WP_000667146.1) and B571_RS30400)

139. glycerol 3 phosphate dehydrogenase FAD irreversible (G3PD8i)
   FAD + Glycerol 3-phosphate → Dihydroxyacetone phosphate + FADH2  (cytosol)
   Genes: (WP_000667146.1 or B571_RS30405) or B571_RS28850 or B571_RS30400 or WP_000448179.1

140. Phosphatidylserine syntase (n-C14:0) (PSSA140), EC 2.7.8.8
   CDP-1,2-ditetradecanoylglycerol + L-serine → CMP + H+ + phosphatidylserine (ditetradecanoyl, n-C14:0)  (cytosol)
   Genes: B571_RS43375

141. Phosphatidylserine decarboxylase (n-C14:0) (PSD140), EC 4.1.1.65
   H+ + phosphatidylserine (ditetradecanoyl, n-C14:0) → CO2 + phosphatidylethanolamine (ditetradecanoyl, n-C14:0)  (cytosol)
   Genes: B571_RS49295

142. N-Acyl-L-amino-acid amidohydrolase (ALAAH)
   N-Acyl-L-amino acid + H2O ⇌ R total + H+ + L-2-Amino acid  (cytosol)
   Genes: WP_001277825.1

143. 6-carboxyhexanoate-CoA ligase (CHCOAL), EC 6.2.1.14
   ATP + CoA + Pimelate → AMP + Pimeloyl-CoA + Diphosphate  (cytosol)

144. diacylglycerol kinase (n-C12:0) (DAGK120), EC 2.7.1.107
   1,2-Diacyl-sn-glycerol (didodecanoyl, n-C12:0) + ATP → ADP + H+ + 1,2-didodecanoyl-sn-glycerol 3-phosphate  (cytosol)
   Genes: WP_000002902.1 or B571_RS33865

145. diacylglycerol kinase (n-C14:0) (DAGK140), EC 2.7.1.107
   1,2-Diacyl-sn-glycerol (ditetradecanoyl, n-C14:0) + ATP → ADP + H+ + 1,2-ditetradecanoyl-sn-glycerol 3-phosphate  (cytosol)
   Genes: WP_000002902.1 or B571_RS33865

146. diacylglycerol kinase (n-C14:1) (DAGK141), EC 2.7.1.107
   1,2-Diacyl-sn-glycerol (ditetradec-7-enoyl, n-C14:1) + ATP → ADP + H+ + 1,2-ditetradec-7-enoyl-sn-glycerol 3-phosphate  (cytosol)
   Genes: B571_RS33865 or WP_000002902.1

147. diacylglycerol kinase (n-C16:0) (DAGK160), EC 2.7.1.107
   1,2-Diacyl-sn-glycerol (dihexadecanoyl, n-C16:0) + ATP → ADP + H+ + 1,2-dihexadecanoyl-sn-glycerol 3-phosphate  (cytosol)
   Genes: B571_RS33865 or WP_000002902.1

148. diacylglycerol kinase (n-C16:1) (DAGK161), EC 2.7.1.107
   1,2-Diacyl-sn-glycerol (dihexadec-9-enoyl, n-C16:1) + ATP → ADP + H+ + 1,2-dihexadec-9-enoyl-sn-glycerol 3-phosphate  (cytosol)
   Genes: B571_RS33865 or WP_000002902.1

149. diacylglycerol kinase (n-C18:0) (DAGK180), EC 2.7.1.107
   1,2-Diacyl-sn-glycerol (dioctadecanoyl, n-C18:0) + ATP → ADP + H+ + 1,2-dioctadecanoyl-sn-glycerol 3-phosphate  (cytosol)
   Genes: B571_RS33865 or WP_000002902.1

150. diacylglycerol kinase (n-C18:1) (DAGK181), EC 2.7.1.107
   1,2-Diacyl-sn-glycerol (dioctadec-11-enoyl, n-C18:1) + ATP → ADP + H+ + 1,2-dioctadec-11-enoyl-sn-glycerol 3-phosphate  (cytosol)
   Genes: B571_RS33865 or WP_000002902.1

151. Ethanolamine-Phosphate Cytidylyltransferase (EPCTX), EC 2.7.7.14
   (2-Aminoethyl)phosphonate + CTP + H+ → CMP-2-aminoethylphosphonate + Diphosphate  (cytosol)
   Genes: B571_RS35150

152. Glycerophosphodiester Phosphodiesterase (Glycerophosphocholine) (GPDDA1), EC 3.1.4.2, 3.1.4.46
   sn-Glycero-3-phosphocholine + H2O → Choline + Glycerol 3-phosphate + H+  (cytosol)
   Genes: (WP_000858952.1 or WP_000073548.1 or B571_RS28980) or B571_RS30390

153. Choline dehydrogenase (NADP) (CHOLDH)
   Choline + NADP+ ⇌ betaine aldehyde + H+ + NADPH  (cytosol)
   Genes: B571_RS46045 or WP_001058724.1 or WP_000864924.1 or B571_RS45170 or B571_RS48655 or WP_000152563.1

154. Phosphatidylcholine:Sterol O-Acyltransferase (HMR_0634), EC 2.3.1.43
   cholesterol + Phosphatidylcholine → lysophosphatidylcholine + cholesterol ester  (cytosol)
   Genes: B571_RS42525 or WP_000118953.1

155. Lysolecithin 2,3-acylmutase (LPCHOL23AM)
   2-Acyl-Sn-Glycero-3-Phosphocholine ⇌ lysophosphatidylcholine  (cytosol)
   Genes: B571_RS36725 or WP_000071169.1

156. anteisoheptadecanoyl-Diacylglycerol kinase (IAHDGK), EC 2.7.1.107
   1,2-Dianteisoheptadecanoyl-sn-glycerol + ATP → ADP + H+ + 1,2-dianteisoheptadecanoyl-sn-glycerol 3-phosphate (14-methyl-hexadecanoyl, anteiso-C17)  (cytosol)
   Genes: B571_RS33865 or WP_000002902.1

157. anteisopentadecanoyl-Diacylglycerol kinase (IAPDGK), EC 2.7.1.107
   1,2-Dianteisopentadecanoyl-sn-glycerol + ATP → ADP + H+ + 1,2-dianteisopentadecanoyl-sn-glycerol 3-phosphate (12-methyl-tetradecanoyl, anteiso-C15)  (cytosol)
   Genes: WP_000002902.1 or B571_RS33865

158. isoheptadecanoyl-Diacylglycerol kinase (IHDGK), EC 2.7.1.107
   1,2-Diisoheptadecanoyl-sn-glycerol + ATP → ADP + H+ + 1,2-diisoheptadecanoyl-sn-glycerol 3-phosphate (15-methyl-hexadecanoyl, iso-C17)  (cytosol)
   Genes: WP_000002902.1 or B571_RS33865

159. isohexadecanoyl-Diacylglycerol kinase (IHXDGK), EC 2.7.1.107
   1,2-Diisohexadecanoyl-sn-glycerol + ATP → ADP + H+ + 1,2-diisohexadecanoyl-sn-glycerol 3-phosphate (14-methyl-pentadecanoyl, iso-C16)  (cytosol)
   Genes: WP_000002902.1 or B571_RS33865

160. isopentadecanoyl-Diacylglycerol kinase (IPDGK), EC 2.7.1.107
   1,2-Diisopentadecanoyl-sn-glycerol + ATP → ADP + H+ + 1,2-diisopentadecanoyl-sn-glycerol 3-phosphate (13-methyl-tetradecanoyl, iso-C15)  (cytosol)
   Genes: WP_000002902.1 or B571_RS33865

161. isotetradecanoyl-Diacylglycerol kinase (ITDGK), EC 2.7.1.107
   1,2-Diisotetradecanoyl-sn-glycerol + ATP → ADP + H+ + 1,2-diisotetradecanoyl-sn-glycerol 3-phosphate (12-methyl-tridecanoyl, iso-C14)  (cytosol)
   Genes: B571_RS33865 or WP_000002902.1

162. Lysophospholipase L1 (2-acylglycerophosphoethanolamine, n-C12:0) (LPLIPAL1E120), EC 3.1.1.5
   1-Acyl-sn-glycero-3-phosphoethanolamine (n-C12:0) + H2O → laurate + sn-Glycero-3-phosphoethanolamine + H+  (cytosol)
   Genes: B571_RS28495 or WP_000487685.1

163. Glycerophosphodiester phosphodiesterase (Glycerophosphoethanolamine) (GPDDA2), EC 3.1.4.46
   sn-Glycero-3-phosphoethanolamine + H2O → Ethanolamine + Glycerol 3-phosphate + H+  (cytosol)
   Genes: (B571_RS28980 or WP_000858952.1 or WP_000073548.1) or B571_RS30390

164. Lysophospholipase L1 (2-acylglycerophosphoethanolamine, n-C14:0) (LPLIPAL1E140), EC 3.1.1.5
   1-Acyl-sn-glycero-3-phosphoethanolamine (n-C14:0) + H2O → sn-Glycero-3-phosphoethanolamine + H+ + tetradecanoate (n-C14:0)  (cytosol)
   Genes: WP_000487685.1 or B571_RS28495

165. Lysophospholipase L1 (2-acylglycerophosphoethanolamine, n-C14:1) (LPLIPAL1E141), EC 3.1.1.5
   1-Acyl-sn-glycero-3-phosphoethanolamine (n-C14:1) + H2O → sn-Glycero-3-phosphoethanolamine + H+ + tetradecenoate (n-C14:1)  (cytosol)
   Genes: WP_000487685.1 or B571_RS28495

166. Lysophospholipase L1 (2-acylglycerophosphoethanolamine, n-C16:0) (LPLIPAL1E160), EC 3.1.1.5
   1-Acyl-sn-glycero-3-phosphoethanolamine (n-C16:0) + H2O → sn-Glycero-3-phosphoethanolamine + H+ + Hexadecanoate (n-C16:0)  (cytosol)
   Genes: B571_RS28495 or WP_000487685.1

167. Lysophospholipase L1 (2-acylglycerophosphoethanolamine, n-C16:1) (LPLIPAL1E161), EC 3.1.1.5
   1-Acyl-sn-glycero-3-phosphoethanolamine (n-C16:1) + H2O → sn-Glycero-3-phosphoethanolamine + H+ + Hexadecenoate (n-C16:1)  (cytosol)
   Genes: B571_RS28495 or WP_000487685.1

168. Lysophospholipase L1 (2-acylglycerophosphoethanolamine, n-C18:0) (LPLIPAL1E180), EC 3.1.1.5
   1-Acyl-sn-glycero-3-phosphoethanolamine (n-C18:0) + H2O → sn-Glycero-3-phosphoethanolamine + H+ + octadecanoate (n-C18:0)  (cytosol)
   Genes: WP_000487685.1 or B571_RS28495

169. Lysophospholipase L1 (2-acylglycerophosphoethanolamine, n-C18:1) (LPLIPAL1E181), EC 3.1.1.5
   1-Acyl-sn-glycero-3-phosphoethanolamine (n-C18:1) + H2O → sn-Glycero-3-phosphoethanolamine + H+ + octadecenoate (n-C18:1)  (cytosol)
   Genes: B571_RS28495 or WP_000487685.1

170. Lysophospholipase L1 (2-acylglycerophosphoglycerol, n-C12:0) (LPLIPAL1G120), EC 3.1.1.5
   1-Acyl-sn-glycero-3-phosphoglycerol (n-C12:0) + H2O → laurate + Glycerophosphoglycerol + H+  (cytosol)
   Genes: B571_RS28495 or WP_000487685.1

171. Glycerophosphodiester phosphodiesterase (Glycerophosphoglycerol) (GPDDA4), EC 3.1.4.46
   Glycerophosphoglycerol + H2O → Glycerol 3-phosphate + Glycerol + H+  (cytosol)
   Genes: (B571_RS28980 or WP_000073548.1 or WP_000858952.1) or B571_RS30390

172. Lysophospholipase L1 (2-acylglycerophosphoglycerol, n-C14:0) (LPLIPAL1G140), EC 3.1.1.5
   1-Acyl-sn-glycero-3-phosphoglycerol (n-C14:0) + H2O → Glycerophosphoglycerol + H+ + tetradecanoate (n-C14:0)  (cytosol)
   Genes: WP_000487685.1 or B571_RS28495

173. Lysophospholipase L1 (2-acylglycerophosphoglycerol, n-C14:1) (LPLIPAL1G141), EC 3.1.1.5
   1-Acyl-sn-glycero-3-phosphoglycerol (n-C14:1) + H2O → Glycerophosphoglycerol + H+ + tetradecenoate (n-C14:1)  (cytosol)
   Genes: WP_000487685.1 or B571_RS28495

174. Lysophospholipase L1 (2-acylglycerophosphoglycerol, n-C16:0) (LPLIPAL1G160), EC 3.1.1.5
   1-Acyl-sn-glycero-3-phosphoglycerol (n-C16:0) + H2O → Glycerophosphoglycerol + H+ + Hexadecanoate (n-C16:0)  (cytosol)
   Genes: B571_RS28495 or WP_000487685.1

175. Lysophospholipase L1 (2-acylglycerophosphoglycerol, n-C16:1) (LPLIPAL1G161), EC 3.1.1.5
   1-Acyl-sn-glycero-3-phosphoglycerol (n-C16:1) + H2O → Glycerophosphoglycerol + H+ + Hexadecenoate (n-C16:1)  (cytosol)
   Genes: WP_000487685.1 or B571_RS28495

176. Lysophospholipase L1 (2-acylglycerophosphoglycerol, n-C18:0) (LPLIPAL1G180), EC 3.1.1.5
   1-Acyl-sn-glycero-3-phosphoglycerol (n-C18:0) + H2O → Glycerophosphoglycerol + H+ + octadecanoate (n-C18:0)  (cytosol)
   Genes: WP_000487685.1 or B571_RS28495

177. Lysophospholipase L1 (2-acylglycerophosphoglycerol, n-C18:1) (LPLIPAL1G181), EC 3.1.1.5
   1-Acyl-sn-glycero-3-phosphoglycerol (n-C18:1) + H2O → Glycerophosphoglycerol + H+ + octadecenoate (n-C18:1)  (cytosol)
   Genes: B571_RS28495 or WP_000487685.1

178. Lysophospholipase L2 (2-acylglycerophosphotidate, n-C12:0) (LPLIPAL2A120), EC 3.1.1.5
   2-dodecanoyl-sn-glycerol 3-phosphate + H2O → laurate + Glycerol 3-phosphate + 2 H+  (cytosol)
   Genes: B571_RS28495 or WP_000487685.1

179. Lysophospholipase L2 (2-acylglycerophosphotidate, n-C14:0) (LPLIPAL2A140), EC 3.1.1.5
   2-tetradecanoyl-sn-glycerol 3-phosphate + H2O → Glycerol 3-phosphate + 2 H+ + tetradecanoate (n-C14:0)  (cytosol)
   Genes: B571_RS28495 or WP_000487685.1

180. Lysophospholipase L2 (2-acylglycerophosphotidate, n-C14:1) (LPLIPAL2A141), EC 3.1.1.5
   2-tetradec-7-enoyl-sn-glycerol 3-phosphate + H2O → Glycerol 3-phosphate + 2 H+ + tetradecenoate (n-C14:1)  (cytosol)
   Genes: B571_RS28495 or WP_000487685.1

181. Lysophospholipase L2 (2-acylglycerophosphotidate, n-C16:0) (LPLIPAL2A160), EC 3.1.1.5
   2-hexadecanoyl-sn-glycerol 3-phosphate + H2O → Glycerol 3-phosphate + 2 H+ + Hexadecanoate (n-C16:0)  (cytosol)
   Genes: WP_000487685.1 or B571_RS28495

182. Lysophospholipase L2 (2-acylglycerophosphotidate, n-C16:1) (LPLIPAL2A161), EC 3.1.1.5
   2-hexadec-9-enoyl-sn-glycerol 3-phosphate + H2O → Glycerol 3-phosphate + 2 H+ + Hexadecenoate (n-C16:1)  (cytosol)
   Genes: B571_RS28495 or WP_000487685.1

183. Lysophospholipase L2 (2-acylglycerophosphotidate, n-C18:0) (LPLIPAL2A180), EC 3.1.1.5
   2-octadecanoyl-sn-glycerol 3-phosphate + H2O → Glycerol 3-phosphate + 2 H+ + octadecanoate (n-C18:0)  (cytosol)
   Genes: WP_000487685.1 or B571_RS28495

184. Lysophospholipase L2 (2-acylglycerophosphotidate, n-C18:1) (LPLIPAL2A181), EC 3.1.1.5
   2-octadec-11-enoyl-sn-glycerol 3-phosphate + H2O → Glycerol 3-phosphate + 2 H+ + octadecenoate (n-C18:1)  (cytosol)
   Genes: WP_000487685.1 or B571_RS28495

185. Lysophospholipase L2 (2-acylglycerophosphoethanolamine, n-C12:0) (LPLIPAL2E120), EC 3.1.1.5
   2-Acyl-sn-glycero-3-phosphoethanolamine (n-C12:0) + H2O → laurate + sn-Glycero-3-phosphoethanolamine + H+  (cytosol)
   Genes: WP_000487685.1 or B571_RS28495

186. Lysophospholipase L2 (2-acylglycerophosphoethanolamine, n-C14:0) (LPLIPAL2E140), EC 3.1.1.5
   2-Acyl-sn-glycero-3-phosphoethanolamine (n-C14:0) + H2O → sn-Glycero-3-phosphoethanolamine + H+ + tetradecanoate (n-C14:0)  (cytosol)
   Genes: B571_RS28495 or WP_000487685.1

187. Lysophospholipase L2 (2-acylglycerophosphoethanolamine, n-C14:1) (LPLIPAL2E141), EC 3.1.1.5
   2-Acyl-sn-glycero-3-phosphoethanolamine (n-C14:1) + H2O → sn-Glycero-3-phosphoethanolamine + H+ + tetradecenoate (n-C14:1)  (cytosol)
   Genes: WP_000487685.1 or B571_RS28495

188. Lysophospholipase L2 (2-acylglycerophosphoethanolamine, n-C16:0) (LPLIPAL2E160), EC 3.1.1.5
   2-Acyl-sn-glycero-3-phosphoethanolamine (n-C16:0) + H2O → sn-Glycero-3-phosphoethanolamine + H+ + Hexadecanoate (n-C16:0)  (cytosol)
   Genes: B571_RS28495 or WP_000487685.1

189. Lysophospholipase L2 (2-acylglycerophosphoethanolamine, n-C16:1) (LPLIPAL2E161), EC 3.1.1.5
   2-Acyl-sn-glycero-3-phosphoethanolamine (n-C16:1) + H2O → sn-Glycero-3-phosphoethanolamine + H+ + Hexadecenoate (n-C16:1)  (cytosol)
   Genes: WP_000487685.1 or B571_RS28495

190. Lysophospholipase L2 (2-acylglycerophosphoethanolamine, n-C18:0) (LPLIPAL2E180), EC 3.1.1.5
   2-Acyl-sn-glycero-3-phosphoethanolamine (n-C18:0) + H2O → sn-Glycero-3-phosphoethanolamine + H+ + octadecanoate (n-C18:0)  (cytosol)
   Genes: WP_000487685.1 or B571_RS28495

191. Lysophospholipase L2 (2-acylglycerophosphoethanolamine, n-C18:1) (LPLIPAL2E181), EC 3.1.1.5
   2-Acyl-sn-glycero-3-phosphoethanolamine (n-C18:1) + H2O → sn-Glycero-3-phosphoethanolamine + H+ + octadecenoate (n-C18:1)  (cytosol)
   Genes: B571_RS28495 or WP_000487685.1

192. Lysophospholipase L2 (2-acylglycerophosphoglycerol, n-C12:0) (LPLIPAL2G120), EC 3.1.1.5
   2-Acyl-sn-glycero-3-phosphoglycerol (n-C12:0) + H2O → laurate + Glycerophosphoglycerol + H+  (cytosol)
   Genes: WP_000487685.1 or B571_RS28495

193. Lysophospholipase L2 (2-acylglycerophosphoglycerol, n-C14:0) (LPLIPAL2G140), EC 3.1.1.5
   2-Acyl-sn-glycero-3-phosphoglycerol (n-C14:0) + H2O → Glycerophosphoglycerol + H+ + tetradecanoate (n-C14:0)  (cytosol)
   Genes: WP_000487685.1 or B571_RS28495

194. Lysophospholipase L2 (2-acylglycerophosphoglycerol, n-C14:1) (LPLIPAL2G141), EC 3.1.1.5
   2-Acyl-sn-glycero-3-phosphoglycerol (n-C14:1) + H2O → Glycerophosphoglycerol + H+ + tetradecenoate (n-C14:1)  (cytosol)
   Genes: B571_RS28495 or WP_000487685.1

195. Lysophospholipase L2 (2-acylglycerophosphoglycerol, n-C16:0) (LPLIPAL2G160), EC 3.1.1.5
   2-Acyl-sn-glycero-3-phosphoglycerol (n-C16:0) + H2O → Glycerophosphoglycerol + H+ + Hexadecanoate (n-C16:0)  (cytosol)
   Genes: B571_RS28495 or WP_000487685.1

196. Lysophospholipase L2 (2-acylglycerophosphoglycerol, n-C16:1) (LPLIPAL2G161), EC 3.1.1.5
   2-Acyl-sn-glycero-3-phosphoglycerol (n-C16:1) + H2O → Glycerophosphoglycerol + H+ + Hexadecenoate (n-C16:1)  (cytosol)
   Genes: B571_RS28495 or WP_000487685.1

197. Lysophospholipase L2 (2-acylglycerophosphoglycerol, n-C18:0) (LPLIPAL2G180), EC 3.1.1.5
   2-Acyl-sn-glycero-3-phosphoglycerol (n-C18:0) + H2O → Glycerophosphoglycerol + H+ + octadecanoate (n-C18:0)  (cytosol)
   Genes: B571_RS28495 or WP_000487685.1

198. Lysophospholipase L2 (2-acylglycerophosphoglycerol, n-C18:1) (LPLIPAL2G181), EC 3.1.1.5
   2-Acyl-sn-glycero-3-phosphoglycerol (n-C18:1) + H2O → Glycerophosphoglycerol + H+ + octadecenoate (n-C18:1)  (cytosol)
   Genes: WP_000487685.1 or B571_RS28495

199. Serine-phosphoethanolamine ethanolaminephosphohydrolase (SERPEAPH)
   H2O + Serine phosphoethanolamine ⇌ O-phosphonatoethanaminium(1-) + H+ + L-serine  (cytosol)
   Genes: B571_RS37275

200. Phosphoethanolamine Cytidyltransferase (PETHCT), EC 2.7.7.14
   CTP + O-phosphonatoethanaminium(1-) + H+ → CDP-ethanolamine(1-) + Diphosphate  (cytosol)
   Genes: B571_RS35150

201. Alkyl Acylglycerol Phosphoethanolamine Transferase (AGLPET)
   1-alkyl 2-acylglycerol + CDP-ethanolamine(1-) + H+ → 1-alkyl 2-acylglycerol 3-phosphoethanolamine + CMP + H2O  (cytosol)
   Genes: WP_000964141.1 or B571_RS44020

202. S-Adenosyl-L-Methionine:Ethanolamine-Phosphate N-Methyltransferase (r0480), EC 2.1.1.103
   S-Adenosyl-L-methionine + O-phosphonatoethanaminium(1-) ⇌ N-methylethanolaminium phosphate(1-) + S-Adenosyl-L-homocysteine + H+  (cytosol)
   Genes: WP_000138962.1

203. CTP:N-methylethanolamine-phosphate cytidylyltransferase (MEAPCT)
   N-methylethanolaminium phosphate(1-) + CTP + H+ ⇌ CDP-N-methylethanolamine + Diphosphate  (cytosol)
   Genes: B571_RS39905 or WP_000741650.1